Cardiolipin Biosynthesis CL(18:2(9Z,12Z)/20:4(5Z,8Z,11Z,14Z)/20:5(5Z,8Z,11Z,14Z,17Z)/18:2(9Z,12Z)) (SMP0218259)

Organism: Homo sapiens
Category: Metabolic

Summary:
Cardiolipin (CL) is an important component of the inner mitochondrial membrane where it constitutes about 20% of the total lipid composition. It is essential for the optimal function of numerous enzymes that are involved in mitochondrial energy metabolism (Wikipedia). Cardiolipin biosynthesis occurs mainly in the mitochondria, but there also exists an alternative synthesis route for CDP-diacylglycerol that takes place in the endoplasmic reticulum. This second route may supplement this pathway. All membrane-localized enzymes are coloured dark green in the image. First, dihydroxyacetone phosphate (or glycerone phosphate) from glycolysis is used by the cytosolic enzyme glycerol-3-phosphate dehydrogenase [NAD(+)] to synthesize sn-glycerol 3-phosphate. Second, the mitochondrial outer membrane enzyme glycerol-3-phosphate acyltransferase esterifies an acyl-group to the sn-1 position of sn-glycerol 3-phosphate to form 1-acyl-sn-glycerol 3-phosphate (lysophosphatidic acid or LPA). Third, the enzyme 1-acyl-sn-glycerol-3-phosphate acyltransferase converts LPA into phosphatidic acid (PA or 1,2-diacyl-sn-glycerol 3-phosphate) by esterifying an acyl-group to the sn-2 position of the glycerol backbone. PA is then transferred to the inner mitochondrial membrane to continue cardiolipin synthesis. Fourth, magnesium-dependent phosphatidate cytidylyltransferase catalyzes the conversion of PA into CDP-diacylglycerol. Fifth, CDP-diacylglycerol--glycerol-3-phosphate 3-phosphatidyltransferase synthesizes phosphatidylglycerophosphate (PGP). Sixth, phosphatidylglycerophosphatase and protein-tyrosine phosphatase dephosphorylates PGP to form phosphatidylglycerol (PG). Last, cardiolipin synthase catalyzes the synthesis of cardiolipin by transferring a phosphatidyl group from a second CDP-diacylglycerol to PG. It requires a divalent metal cation cofactor.

References:
PMID 16678169, PMID 21173190, PMID 22409430, PMID 18238778, PMID 24549054, PMID 7772607, PMID 14702039, PMID 17974005